L-methionine biosynthesis I in Acinetobacter sp. ANC 3813
Subsystem of 1977873.0 (lanl/friendlyNets), a genome-scale metabolic model of Acinetobacter sp. ANC 3813. It holds 3 reactions.
The model file names no subsystems; reactions are grouped by the subsystem or pathway that their identifiers have in BiGG, VMH, KEGG or MetaCyc, so a group may be only a fragment of its pathway.

- (2R)-2-azaniumyl-4-{[(2R)-2-azaniumyl-2-carboxylatoethyl]sulfanyl}butanoate → Homocysteine + Dehydroalanine in the cytosol. rxn42332_c0, no gene assigned.
- Dehydroalanine → 2-iminiopropanoate in the cytosol. rxn41492_c0, no gene assigned.
- H2O + 2-iminiopropanoate → NH3 + Pyruvate in the cytosol. rxn44493_c0, no gene assigned.